74426.49 (emmamglass/PATHGENN): Biotin metabolism
Organism: Collinsella aerofaciens
3 reactions and 4 genes.
The model file names no subsystems; reactions are grouped by the subsystem or pathway that their identifiers have in BiGG, VMH, KEGG or MetaCyc, so a group may be only a fragment of its pathway.
Gene identifiers with a prefix, such as halg:HUG10_03655, appear to be sequence matches in KEGG and can belong to other species.

reaction | equation | compartment | EC | gene rule | PMID
rxn00792_c: Biotin:CoA ligase (AMP-forming) | BIOT + ATP -> Biotinyl-5-AMP + PPi | cytosol | 6.2.1.11, 6.3.4.10, 6.3.4.11 | halg:HUG10_03655 or caer:CSV91_07980 or caer:CSV91_05290 | -
rxn06864_c: Biotinyl-5'-AMP:apo-[carboxylase] ligase (AMP-forming) | Apo-[carboxylase] + Biotinyl-5-AMP <-> AMP + 2 H+ + Holo-[carboxylase] | cytosol | 6.3.4.10, 6.3.4.11, 6.3.4.15 | halg:HUG10_03655 or caer:CSV91_07980 or caer:CSV91_05290 | -
rxn27785_c: 7,8-Diaminononanoate:carbon-dioxide cyclo-ligase | 7-8-Diaminononanoate + ATP + CO2 -> Dethiobiotin + ADP + Phosphate + 3 H+ | cytosol | 6.3.3.3 | sgl:SG1466 | -